One subsystem of Path2Models BMID000000142189, a genome-scale metabolic model of Candidatus Arthromitus sp. SFB-mouse-Yit: 3 reactions and 1 gene.
The model assigns no subsystems; reactions are grouped by the KEGG pathway of their KEGG reaction, so a group may be only a fragment of its pathway. Arrows are two-way because the pipeline did not curate directions.

1. ATP:FMN adenylyltransferase, EC 2.7.7.2
   H(+) + ATP + flavin mononucleotide <=> diphosphate(3-) + FAD  (intracellular)
   Genes: MOUSESFB_0695

2. ATP:riboflavin 5'-phosphotransferase, EC 2.7.1.26
   H(+) + flavin mononucleotide + ADP <=> riboflavin + ATP  (intracellular)
   Genes: MOUSESFB_0695

3. CTP:riboflavin 5'-phosphotransferase, EC 2.7.1.161
   H(+) + CDP + flavin mononucleotide <=> riboflavin + CTP(3-)  (intracellular)
   Genes: MOUSESFB_0695

Subsystem: Riboflavin metabolism